One subsystem of AGORA2 Clostridioides mangenotii TR, a genome-scale metabolic model of Clostridioides mangenotii TR, version 2.01: 80 reactions and 7 genes.

reaction | equation | compartment | EC | gene rule | PMID
3-oxoacyl-[acyl-carrier-protein] synthase (n-C10:0) | H+ + Malonyl-[acyl-carrier protein] + Octanoyl-ACP (n-C8:0ACP) → 3-Oxodecanoyl-[acyl-carrier protein] + acyl carrier protein + CO2 | cytosol | 2.3.1.41 | T473_RS0103875 and T473_RS0103900 | -
3-oxoacyl-[acyl-carrier-protein] reductase (n-C10:0) | 3-Oxodecanoyl-[acyl-carrier protein] + H+ + NADPH ⇌ (R)-3-Hydroxydecanoyl-[acyl-carrier protein] + NADP+ | cytosol | 1.1.1.100 | T473_RS0110440 or T473_RS0101445 or T473_RS0103890 | -
10-methyl-undecanoyl-ACPmalonyl-[acyl-carrier-protein] C-acyltransferase (decarboxylating) | 10-methyl-undecanoyl-ACP + H+ + Malonyl-[acyl-carrier protein] → 12-methyl-3-oxo-tridecanoyl-ACP + acyl carrier protein + CO2 | cytosol | 2.3.1.41 | T473_RS0103900 and T473_RS0103875 | -
12-methyl-3-oxo-tridecanoyl-ACPNADP+ oxidoreductase | 12-methyl-3-oxo-tridecanoyl-ACP + H+ + NADPH ⇌ 12-methyl-3-hydroxy-tridecanoyl-ACP + NADP+ | cytosol | 1.1.1.100 | T473_RS0110440 or T473_RS0101445 or T473_RS0103890 | -
3-oxoacyl-[acyl-carrier-protein] synthase (n-C12:0) | Decanoyl-ACP (n-C10:0ACP) + H+ + Malonyl-[acyl-carrier protein] → 3-Oxododecanoyl-[acyl-carrier protein] + acyl carrier protein + CO2 | cytosol | 2.3.1.41 | T473_RS0103900 and T473_RS0103875 | -
3-oxoacyl-[acyl-carrier-protein] reductase (n-C12:0) | 3-Oxododecanoyl-[acyl-carrier protein] + H+ + NADPH ⇌ (R)-3-Hydroxydodecanoyl-[acyl-carrier protein] + NADP+ | cytosol | 1.1.1.100 | T473_RS0101445 or T473_RS0103890 or T473_RS0110440 | -
12-methyl-tridecanoyl-ACPmalonyl-[acyl-carrier-protein] C-acyltransferase (decarboxylating) | 12-methyl-tridecanoyl-ACP + H+ + Malonyl-[acyl-carrier protein] → 14-methyl-3-oxo-pentadecanoyl-ACP + acyl carrier protein + CO2 | cytosol | 2.3.1.41 | T473_RS0103900 and T473_RS0103875 | -
14-methyl-3-oxo-pentadecanoyl-ACPNADP+ oxidoreductase | 14-methyl-3-oxo-pentadecanoyl-ACP + H+ + NADPH ⇌ 14-methyl-3-hydroxy-pentadecanoyl-ACP + NADP+ | cytosol | 1.1.1.100 | T473_RS0110440 or T473_RS0103890 or T473_RS0101445 | -
3-oxoacyl-[acyl-carrier-protein] synthase (n-C14:0) | Dodecanoyl-ACP (n-C12:0ACP) + H+ + Malonyl-[acyl-carrier protein] → 3-Oxotetradecanoyl-[acyl-carrier protein] + acyl carrier protein + CO2 | cytosol | 2.3.1.41 | T473_RS0103875 and T473_RS0103900 | -
3-oxoacyl-[acyl-carrier-protein] reductase (n-C14:0) | 3-Oxotetradecanoyl-[acyl-carrier protein] + H+ + NADPH ⇌ (R)-3-Hydroxytetradecanoyl-[acyl-carrier protein] + NADP+ | cytosol | 1.1.1.100 | T473_RS0101445 or T473_RS0103890 or T473_RS0110440 | -
3-oxoacyl-[acyl-carrier-protein] synthase (n-C16:0) | H+ + Malonyl-[acyl-carrier protein] + Myristoyl-ACP (n-C14:0ACP) → 3-Oxohexadecanoyl-[acyl-carrier protein] + acyl carrier protein + CO2 | cytosol | 2.3.1.41 | T473_RS0103900 and T473_RS0103875 | -
3-oxoacyl-[acyl-carrier-protein] reductase (n-C16:0) | 3-Oxohexadecanoyl-[acyl-carrier protein] + H+ + NADPH ⇌ R-3-hydroxypalmitoyl-[acyl-carrier protein] + NADP+ | cytosol | 1.1.1.100 | T473_RS0110440 or T473_RS0103890 or T473_RS0101445 | -
3-oxoacyl-[acyl-carrier-protein] synthase (n-C18:0) | H+ + Malonyl-[acyl-carrier protein] + Palmitoyl-ACP (n-C16:0ACP) → 3-Oxooctadecanoyl-[acyl-carrier protein] + acyl carrier protein + CO2 | cytosol | 2.3.1.41 | T473_RS0103900 and T473_RS0103875 | -
3-oxoacyl-[acyl-carrier-protein] reductase (n-C18:0) | 3-Oxooctadecanoyl-[acyl-carrier protein] + H+ + NADPH ⇌ (R)-3-Hydroxyoctadecanoyl-[acyl-carrier protein] + NADP+ | cytosol | 1.1.1.100 | T473_RS0110440 or T473_RS0103890 or T473_RS0101445 | -
2-methylpropionyl-ACPmalonyl-[acyl-carrier-protein] C-acyltransferase (decarboxylating) | 2-methylpropionyl-ACP,isobutyryl-ACP + H+ + Malonyl-[acyl-carrier protein] → 4-methyl-3-oxo-pentanoyl-ACP + acyl carrier protein + CO2 | cytosol | 2.3.1.41 | T473_RS0103875 and T473_RS0103900 | -
4-methyl-3-oxo-pentanoyl-ACPNADP+ oxidoreductase | 4-methyl-3-oxo-pentanoyl-ACP + H+ + NADPH ⇌ 4-methyl-3-hydroxy-pentanoyl-ACP + NADP+ | cytosol | 1.1.1.100 | T473_RS0110440 or T473_RS0103890 or T473_RS0101445 | -
3-methylbutanoyl-ACPmalonyl-[acyl-carrier-protein] C-acyltransferase (decarboxylating) | 3-methylbutanoyl-ACP,isovaleryl-ACP + H+ + Malonyl-[acyl-carrier protein] → 5-methyl-3-oxo-hexanoyl-ACP + acyl carrier protein + CO2 | cytosol | 2.3.1.41 | T473_RS0103900 and T473_RS0103875 | -
5-methyl-3-oxo-hexanoyl-ACPNADP+ oxidoreductase | 5-methyl-3-oxo-hexanoyl-ACP + H+ + NADPH ⇌ 5-methyl-3-hydroxy-hexanoyl-ACP + NADP+ | cytosol | 1.1.1.100 | T473_RS0110440 or T473_RS0101445 or T473_RS0103890 | -
5-methyl-3-hydroxy-hexanoyl-ACP hydro-lyase | 5-methyl-3-hydroxy-hexanoyl-ACP → 5-methyl-trans-hex-2-enoyl-ACP + H2O | cytosol | 4.2.1.59 | - | -
5mthex2eACP[c][e]:nad[c]P+ oxidoreductase (A-specific) | 5-methyl-trans-hex-2-enoyl-ACP + H+ + NADPH → 5-methyl-hexanoyl-ACP + NADP+ | cytosol | 1.3.1.10 | - | -
5-methyl-hexanoyl-ACPmalonyl-[acyl-carrier-protein] C-acyltransferase (decarboxylating) | 5-methyl-hexanoyl-ACP + H+ + Malonyl-[acyl-carrier protein] → 7-methyl-3-oxo-octanoyl-ACP + acyl carrier protein + CO2 | cytosol | 2.3.1.41 | T473_RS0103875 and T473_RS0103900 | -
7-methyl-3-oxo-octanoyl-ACPNADP+ oxidoreductase | 7-methyl-3-oxo-octanoyl-ACP + H+ + NADPH ⇌ 7-methyl-3-hydroxy-octanoyl-ACP + NADP+ | cytosol | 1.1.1.100 | T473_RS0103890 or T473_RS0101445 or T473_RS0110440 | -
7-methyl-3-hydroxy-octanoyl-ACP hydro-lyase | 7-methyl-3-hydroxy-octanoyl-ACP → 7-methyl-trans-oct-2-enoyl-ACP + H2O | cytosol | 4.2.1.59 | - | -
7mtoct2eACP[c][e]:nad[c]P+ oxidoreductase (A-specific) | 7-methyl-trans-oct-2-enoyl-ACP + H+ + NADPH → 7-methyl-octanoyl-ACP + NADP+ | cytosol | 1.3.1.10 | - | -
7-methyl-octanoyl-ACPmalonyl-[acyl-carrier-protein] C-acyltransferase (decarboxylating) | 7-methyl-octanoyl-ACP + H+ + Malonyl-[acyl-carrier protein] → 9-methyl-3-oxo-decanoyl-ACP + acyl carrier protein + CO2 | cytosol | 2.3.1.41 | T473_RS0103900 and T473_RS0103875 | -
9-methyl-3-oxo-decanoyl-ACPNADP+ oxidoreductase | 9-methyl-3-oxo-decanoyl-ACP + H+ + NADPH ⇌ 9-methyl-3-hydroxy-decanoyl-ACP + NADP+ | cytosol | 1.1.1.100 | T473_RS0101445 or T473_RS0103890 or T473_RS0110440 | -
9-methyl-3-hydroxy-decanoyl-ACP hydro-lyase | 9-methyl-3-hydroxy-decanoyl-ACP → 9-methyl-trans-dec-2-enoyl-ACP + H2O | cytosol | 4.2.1.59 | - | -
9mtdec2eACP[c][e]:nad[c]P+ oxidoreductase (A-specific | 9-methyl-trans-dec-2-enoyl-ACP + H+ + NADPH → 9-methyl-decanoyl-ACP + NADP+ | cytosol | 1.3.1.10 | - | -
9-methyl-decanoyl-ACPmalonyl-[acyl-carrier-protein] C-acyltransferase (decarboxylating) | 9-methyl-decanoyl-ACP + H+ + Malonyl-[acyl-carrier protein] → 11-methyl-3-oxo-dodecanoyl-ACP + acyl carrier protein + CO2 | cytosol | 2.3.1.41 | T473_RS0103900 and T473_RS0103875 | -
11-methyl-3-oxo-dodecanoyl-ACPNADP+ oxidoreductase | 11-methyl-3-oxo-dodecanoyl-ACP + H+ + NADPH ⇌ 11-methyl-3-hydroxy-dodecanoyl-ACP + NADP+ | cytosol | 1.1.1.100 | T473_RS0110440 or T473_RS0101445 or T473_RS0103890 | -
11-methyl-3-hydroxy-dodecanoyl-ACP hydro-lyase | 11-methyl-3-hydroxy-dodecanoyl-ACP → 11-methyl-trans-dodec-2-enoyl-ACP + H2O | cytosol | 4.2.1.59 | - | -
11mtddec2eACP[c][e]:nad[c]P+ oxidoreductase (A-specific) | 11-methyl-trans-dodec-2-enoyl-ACP + H+ + NADPH → 11-methyl-dodecanoyl-ACP + NADP+ | cytosol | 1.3.1.10 | - | -
11-methyl-dodecanoyl-ACPmalonyl-[acyl-carrier-protein] C-acyltransferase (decarboxylating) | 11-methyl-dodecanoyl-ACP + H+ + Malonyl-[acyl-carrier protein] → 13-methyl-3-oxo-tetra-decanoyl-ACP + acyl carrier protein + CO2 | cytosol | 2.3.1.41 | T473_RS0103900 and T473_RS0103875 | -
13-methyl-3-oxo-tetra-decanoyl-ACPNADP+ oxidoreductase | 13-methyl-3-oxo-tetra-decanoyl-ACP + H+ + NADPH ⇌ 13-methyl-3-hydroxy-tetra-decanoyl-ACP + NADP+ | cytosol | 1.1.1.100 | T473_RS0103890 or T473_RS0101445 or T473_RS0110440 | -
13-methyl-3-hydroxy-tetra-decanoyl-ACP hydro-lyase | 13-methyl-3-hydroxy-tetra-decanoyl-ACP → 13-methyl-trans-tetra-dec-2-enoyl-ACP + H2O | cytosol | 4.2.1.59 | - | -
13mtmrs2eACP[c][e]:nad[c]P+ oxidoreductase (A-specific) | 13-methyl-trans-tetra-dec-2-enoyl-ACP + H+ + NADPH → 13-methyl-tetra-decanoyl-ACP + NADP+ | cytosol | 1.3.1.10 | - | -
13-methyl-tetra-decanoyl-ACPmalonyl-[acyl-carrier-protein] C-acyltransferase (decarboxylating) | 13-methyl-tetra-decanoyl-ACP + H+ + Malonyl-[acyl-carrier protein] → 15-methyl-3-oxo-hexa-decanoyl-ACP + acyl carrier protein + CO2 | cytosol | 2.3.1.41 | T473_RS0103875 and T473_RS0103900 | -
15-methyl-3-oxo-hexa-decanoyl-ACPNADP+ oxidoreductase | 15-methyl-3-oxo-hexa-decanoyl-ACP + H+ + NADPH ⇌ 15-methyl-3-hydroxy-hexa-decanoyl-ACP + NADP+ | cytosol | 1.1.1.100 | T473_RS0110440 or T473_RS0103890 or T473_RS0101445 | -
15-methyl-3-hydroxy-hexa-decanoyl-ACP hydro-lyase | 15-methyl-3-hydroxy-hexa-decanoyl-ACP → 15-methyl-trans-hexa-dec-2-enoyl-ACP + H2O | cytosol | 4.2.1.59 | - | -
15mtpalm2eACP[c][e]:nad[c]P+ oxidoreductase (A-specific) | 15-methyl-trans-hexa-dec-2-enoyl-ACP + H+ + NADPH → 15-methyl-hexa-decanoyl-ACP + NADP+ | cytosol | 1.3.1.10 | - | -
4-methyl-3-oxo-hexanoyl-ACPmalonyl-[acyl-carrier-protein] C-acyltransferase (decarboxylating) | 2-methylbutanoyl-ACP,2-methylbutyryl-ACP + H+ + Malonyl-[acyl-carrier protein] → 4-methyl-3-oxo-hexanoyl-ACP + acyl carrier protein + CO2 | cytosol | 2.3.1.41 | T473_RS0103875 and T473_RS0103900 | -
4-methyl-3-oxo-hexanoyl-ACPNADP+ oxidoreductase | 4-methyl-3-oxo-hexanoyl-ACP + H+ + NADPH ⇌ 4-methyl-3-hydroxy-hexanoyl-ACP + NADP+ | cytosol | 1.1.1.100 | T473_RS0110440 or T473_RS0101445 or T473_RS0103890 | -
4-methyl-3-hydroxy-hexanoyl-ACP hydro-lyase | 4-methyl-3-hydroxy-hexanoyl-ACP → 4-methyl-trans-hex-2-enoyl-ACP + H2O | cytosol | 4.2.1.59 | - | -
4mthex2eACP[c][e]:nad[c]P+ oxidoreductase (A-specific) | 4-methyl-trans-hex-2-enoyl-ACP + H+ + NADPH → 4-methyl-hexanoyl-ACP + NADP+ | cytosol | 1.3.1.10 | - | -
4-methyl-hexanoyl-ACPmalonyl-[acyl-carrier-protein] C-acyltransferase (decarboxylating) | 4-methyl-hexanoyl-ACP + H+ + Malonyl-[acyl-carrier protein] → 6-methyl-3-oxo-octanoyl-ACP + acyl carrier protein + CO2 | cytosol | 2.3.1.41 | T473_RS0103900 and T473_RS0103875 | -
6-methyl-3-oxo-octanoyl-ACPNADP+ oxidoreductase | 6-methyl-3-oxo-octanoyl-ACP + H+ + NADPH ⇌ 6-methyl-3-hydroxy-octanoyl-ACP + NADP+ | cytosol | 1.1.1.100 | T473_RS0110440 or T473_RS0103890 or T473_RS0101445 | -
6-methyl-3-hydroxy-octanoyl-ACP hydro-lyase | 6-methyl-3-hydroxy-octanoyl-ACP → 6-methyl-trans-oct-2-enoyl-ACP + H2O | cytosol | 4.2.1.59 | - | -
6mtoct2eACP[c][e]:nad[c]P+ oxidoreductase (A-specific) | 6-methyl-trans-oct-2-enoyl-ACP + H+ + NADPH → 6-methyl-octanoyl-ACP + NADP+ | cytosol | 1.3.1.10 | - | -
6-methyl-octanoyl-ACPmalonyl-[acyl-carrier-protein] C-acyltransferase (decarboxylating) | 6-methyl-octanoyl-ACP + H+ + Malonyl-[acyl-carrier protein] → 8-methyl-3-oxo-decanoyl-ACP + acyl carrier protein + CO2 | cytosol | 2.3.1.41 | T473_RS0103875 and T473_RS0103900 | -
8-methyl-3-oxo-decanoyl-ACPNADP+ oxidoreductase | 8-methyl-3-oxo-decanoyl-ACP + H+ + NADPH ⇌ 8-methyl-3-hydroxy-decanoyl-ACP + NADP+ | cytosol | 1.1.1.100 | T473_RS0110440 or T473_RS0101445 or T473_RS0103890 | -
8-methyl-3-hydroxy-decanoyl-ACP hydro-lyase | 8-methyl-3-hydroxy-decanoyl-ACP → 8-methyl-trans-dec-2-enoyl-ACP + H2O | cytosol | 4.2.1.59 | - | -
8mtdec2eACP[c][e]:nad[c]P+ oxidoreductase (A-specific) | 8-methyl-trans-dec-2-enoyl-ACP + H+ + NADPH → 8-methyl-decanoyl-ACP + NADP+ | cytosol | 1.3.1.10 | - | -
8-methyl-decanoyl-ACPmalonyl-[acyl-carrier-protein] C-acyltransferase (decarboxylating) | 8-methyl-decanoyl-ACP + H+ + Malonyl-[acyl-carrier protein] → 10-methyl-3-oxo-dodecanoyl-ACP + acyl carrier protein + CO2 | cytosol | 2.3.1.41 | T473_RS0103900 and T473_RS0103875 | -
10-methyl-3-oxo-dodecanoyl-ACPNADP+ oxidoreductase | 10-methyl-3-oxo-dodecanoyl-ACP + H+ + NADPH ⇌ 10-methyl-3-hydroxy-dodecanoyl-ACP + NADP+ | cytosol | 1.1.1.100 | T473_RS0110440 or T473_RS0103890 or T473_RS0101445 | -
10-methyl-3-hydroxy-dodecanoyl-ACP hydro-lyase | 10-methyl-3-hydroxy-dodecanoyl-ACP → 10-methyl-trans-dodec-2-enoyl-ACP + H2O | cytosol | 4.2.1.59 | - | -
10mtddec2eACP[c][e]:nad[c]P+ oxidoreductase (A-specific) | 10-methyl-trans-dodec-2-enoyl-ACP + H+ + NADPH → 10-methyl-dodecanoyl-ACP + NADP+ | cytosol | 1.3.1.10 | - | -
10-methyl-dodecanoyl-ACPmalonyl-[acyl-carrier-protein] C-acyltransferase (decarboxylating) | 10-methyl-dodecanoyl-ACP + H+ + Malonyl-[acyl-carrier protein] → 12-methyl-3-oxo-tetra-decanoyl-ACP + acyl carrier protein + CO2 | cytosol | 2.3.1.41 | T473_RS0103875 and T473_RS0103900 | -
12-methyl-3-oxo-tetra-decanoyl-ACPNADP+ oxidoreductase | 12-methyl-3-oxo-tetra-decanoyl-ACP + H+ + NADPH ⇌ 12-methyl-3-hydroxy-tetra-decanoyl-ACP + NADP+ | cytosol | 1.1.1.100 | T473_RS0101445 or T473_RS0103890 or T473_RS0110440 | -
12-methyl-3-hydroxy-tetra-decanoyl-ACP hydro-lyase | 12-methyl-3-hydroxy-tetra-decanoyl-ACP → 12-methyl-trans-tetra-dec-2-enoyl-ACP + H2O | cytosol | 4.2.1.59 | - | -
12mtmrs2eACP[c][e]:nad[c]P+ oxidoreductase (A-specific) | 12-methyl-trans-tetra-dec-2-enoyl-ACP + H+ + NADPH → 12-methyl-tetra-decanoyl-ACP + NADP+ | cytosol | 1.3.1.10 | - | -
12-methyl-tetra-decanoyl-ACPmalonyl-[acyl-carrier-protein] C-acyltransferase (decarboxylating) | 12-methyl-tetra-decanoyl-ACP + H+ + Malonyl-[acyl-carrier protein] → 14-methyl-3-oxo-hexa-decanoyl-ACP + acyl carrier protein + CO2 | cytosol | 2.3.1.41 | T473_RS0103900 and T473_RS0103875 | -
14-methyl-3-oxo-hexa-decanoyl-ACPNADP+ oxidoreductase | 14-methyl-3-oxo-hexa-decanoyl-ACP + H+ + NADPH ⇌ 14-methyl-3-hydroxy-hexa-decanoyl-ACP + NADP+ | cytosol | 1.1.1.100 | T473_RS0101445 or T473_RS0103890 or T473_RS0110440 | -
14-methyl-3-hydroxy-hexa-decanoyl-ACP hydro-lyase | 14-methyl-3-hydroxy-hexa-decanoyl-ACP → 14-methyl-trans-hexa-dec-2-enoyl-ACP + H2O | cytosol | 4.2.1.59 | - | -
14mtpalm2eACP[c][e]:nad[c]P+ oxidoreductase (A-specific) | 14-methyl-trans-hexa-dec-2-enoyl-ACP + H+ + NADPH → 14-methyl-hexa-decanoyl-ACP + NADP+ | cytosol | 1.3.1.10 | - | -
4-methyl-pentanoyl-ACPmalonyl-[acyl-carrier-protein] C-acyltransferase (decarboxylating) | 4-methyl-pentanoyl-ACP + H+ + Malonyl-[acyl-carrier protein] → 6-methyl-3-oxo-heptanoyl-ACP + acyl carrier protein + CO2 | cytosol | 2.3.1.41 | T473_RS0103875 and T473_RS0103900 | -
6-methyl-3-oxo-heptanoyl-ACPNADP+ oxidoreductase | 6-methyl-3-oxo-heptanoyl-ACP + H+ + NADPH ⇌ 6-methyl-3-hydroxy-heptanoyl-ACP + NADP+ | cytosol | 1.1.1.100 | T473_RS0110440 or T473_RS0103890 or T473_RS0101445 | -
3-oxoacyl-[acyl-carrier-protein] synthase (n-C6:0) | Butyryl-ACP (n-C4:0ACP) + H+ + Malonyl-[acyl-carrier protein] → 3-Oxohexanoyl-[acyl-carrier protein] + acyl carrier protein + CO2 | cytosol | 2.3.1.41 | T473_RS0103900 and T473_RS0103875 | -
3-oxoacyl-[acyl-carrier-protein] reductase (n-C6:0) | 3-Oxohexanoyl-[acyl-carrier protein] + H+ + NADPH ⇌ (R)-3-Hydroxyhexanoyl-[acyl-carrier protein] + NADP+ | cytosol | 1.1.1.100 | T473_RS0101445 or T473_RS0103890 or T473_RS0110440 | -
6-methyl-heptanoyl-ACPmalonyl-[acyl-carrier-protein] C-acyltransferase (decarboxylating) | 6-methyl-heptanoyl-ACP + H+ + Malonyl-[acyl-carrier protein] → 8-methyl-3-oxo-nonanoyl-ACP + acyl carrier protein + CO2 | cytosol | 2.3.1.41 | T473_RS0103875 and T473_RS0103900 | -
8-methyl-3-oxo-nonanoyl-ACPNADP+ oxidoreductase | 8-methyl-3-oxo-nonanoyl-ACP + H+ + NADPH ⇌ 8-methyl-3-hydroxy-nonanoyl-ACP + NADP+ | cytosol | 1.1.1.100 | T473_RS0110440 or T473_RS0101445 or T473_RS0103890 | -
3-oxoacyl-[acyl-carrier-protein] synthase (n-C8:0) | H+ + Hexanoyl-ACP (n-C6:0ACP) + Malonyl-[acyl-carrier protein] → 3-Oxooctanoyl-[acyl-carrier protein] + acyl carrier protein + CO2 | cytosol | 2.3.1.41 | T473_RS0103900 and T473_RS0103875 | -
3-oxoacyl-[acyl-carrier-protein] reductase (n-C8:0) | 3-Oxooctanoyl-[acyl-carrier protein] + H+ + NADPH ⇌ (R)-3-Hydroxyoctanoyl-[acyl-carrier protein] + NADP+ | cytosol | 1.1.1.100 | T473_RS0110440 or T473_RS0103890 or T473_RS0101445 | -
8-methyl-nonanoyl-ACPmalonyl-[acyl-carrier-protein] C-acyltransferase (decarboxylating) | 8-methyl-nonanoyl-ACP + H+ + Malonyl-[acyl-carrier protein] → 10-methyl-3-oxo-undecanoyl-ACP + acyl carrier protein + CO2 | cytosol | 2.3.1.41 | T473_RS0103875 and T473_RS0103900 | -
10-methyl-3-oxo-undecanoyl-ACPNADP+ oxidoreductase | 10-methyl-3-oxo-undecanoyl-ACP + H+ + NADPH ⇌ 10-methyl-3-hydroxy-undecanoyl-ACP + NADP+ | cytosol | 1.1.1.100 | T473_RS0110440 or T473_RS0103890 or T473_RS0101445 | -
3-hydroxyacyl-CoA dehydratase (3-hydroxyisobutyryl-CoA) | 2-Methylprop-2-enoyl-CoA + H2O → (S)-3-Hydroxyisobutyryl-CoA | cytosol | 4.2.1.17 | - | -
3-hydroxyacyl-CoA ((R)-3-hydroxybutanoyl-CoA) | (R)-3-hydroxybutanoyl-CoA(4-) ⇌ crotonoyl-CoA(4-) + H2O | cytosol | 4.2.1.55 | T473_RS0110820 or T473_RS0103070 | -
2-Methylprop-2-enoyl-CoA (2-Methylbut-2-enoyl-CoA) | 2-methylcrotonoyl-CoA(4-) + H2O ⇌ (2S,3S)-3-hydroxy-2-methylbutanoyl-CoA(4-) | cytosol | 4.2.1.17 | - | -
3-hydroxyacyl-CoA dehydrogenase (2-Methylacetoacetyl-CoA) | (2S,3S)-3-hydroxy-2-methylbutanoyl-CoA(4-) + NAD+ ⇌ 2-methylacetoacetyl-CoA(4-) + H+ + NADH | cytosol | 1.1.1.35 | - | -
beta-ketoacyl-ACP synthase | Acetyl-ACP + H+ + Malonyl-[acyl-carrier protein] → acyl carrier protein + Acetoacetyl-ACP + CO2 | cytosol | 2.3.1.41 | T473_RS0103900 and T473_RS0103875 | -
3-oxoacyl-[acyl-carrier-protein] reductase (n-C4:0) | Acetoacetyl-ACP + H+ + NADPH ⇌ (3R)-3-Hydroxyacyl-[acyl-carrier protein] + NADP+ | cytosol | 1.1.1.100 | T473_RS0110440 or T473_RS0101445 or T473_RS0103890 | -

Subsystem: Fatty acid synthesis